Metabolic pathways - Seriola lalandi dorsalis (Yellowtail amberjack) (part 2 of 13)
KEGG pathway slal01100
Organism: Seriola lalandi dorsalis (Yellowtail amberjack) (Eukaryotes > Animals > Fishes > other Teleostei)
Derived from the reference map by orthology, which does not show that the pathway is active here.

N-glycan precursor biosynthesis (module M00055, complete in this genome)
15) (Glc)2 (GlcNAc)2 (Man)9 (PP-Dol)1 <=> (Glc)3 (GlcNAc)2 (Man)9 (PP-Dol)1. Dolichyl D-glucosyl phosphate + G10599 <=> Dolichyl phosphate + G00008 (R06264, EC 2.4.1.256). Catalysed by alpha-1,2-glucosyltransferase: alg10 (111667278).

Citrate cycle (TCA cycle, Krebs cycle) (module M00009, complete in this genome)
1) Acetyl-CoA + Oxaloacetate <=> Citrate. Citrate + CoA <=> Acetyl-CoA + H2O + Oxaloacetate (R00351, EC 2.3.3.1). Catalysed by citrate synthase: cs (111661863).
2) Citrate <=> Isocitrate. Citrate <=> cis-Aconitate + H2O (R01325, EC 4.2.1.3). Catalysed by aconitate hydratase: aco2 (111646118), 111647573, aco1 (111667953). Then: Isocitrate <=> cis-Aconitate + H2O (R01900, EC 4.2.1.3). Catalysed by aconitate hydratase: aco2, 111647573, aco1. Alternatively: Citrate <=> Isocitrate (R01324, EC 4.2.1.3). Catalysed by aconitate hydratase: aco2, 111647573, aco1.
3) Isocitrate <=> 2-Oxoglutarate. Isocitrate + NADP+ <=> Oxalosuccinate + NADPH + H+ (R01899, EC 1.1.1.42). Catalysed by isocitrate dehydrogenase: 111659144, idh1 (111659558), idh2 (111666908). Then: Oxalosuccinate <=> 2-Oxoglutarate + CO2 (R00268, EC 1.1.1.42). Catalysed by isocitrate dehydrogenase: 111659144, idh1, idh2. Alternatively: Isocitrate + NADP+ <=> 2-Oxoglutarate + CO2 + NADPH + H+ (R00267, EC 1.1.1.42). Catalysed by isocitrate dehydrogenase: 111659144, idh1, idh2. Alternatively: Isocitrate + NAD+ <=> 2-Oxoglutarate + CO2 + NADH + H+ (R00709, EC 1.1.1.41). Catalysed by isocitrate dehydrogenase (NAD+): 111644168, 111650732, 111664213, idh3a (111666976), idh3g (111670824), idh3b (111670958).
4) 2-Oxoglutarate + Enzyme N6-(lipoyl)lysine => [Dihydrolipoyllysine-residue succinyltransferase] S-succinyldihydrolipoyllysine. 2-Oxoglutarate + Thiamin diphosphate <=> 3-Carboxy-1-hydroxypropyl-ThPP + CO2 (R00621, EC 1.2.4.2). Catalysed by 2-oxoglutarate dehydrogenase E1 component: 111647406, ogdhl (111654687), ogdhb (111659486). Then: 3-Carboxy-1-hydroxypropyl-ThPP + Enzyme N6-(lipoyl)lysine <=> [Dihydrolipoyllysine-residue succinyltransferase] S-succinyldihydrolipoyllysine + Thiamin diphosphate (R03316, EC 1.2.4.2). Catalysed by 2-oxoglutarate dehydrogenase E1 component: 111647406, ogdhl, ogdhb. Alternatively: 2-Oxoglutarate + Enzyme N6-(lipoyl)lysine <=> [Dihydrolipoyllysine-residue succinyltransferase] S-succinyldihydrolipoyllysine + CO2 (R01700, EC 1.2.4.2). Catalysed by 2-oxoglutarate dehydrogenase E1 component: 111647406, ogdhl, ogdhb.
5) [Dihydrolipoyllysine-residue succinyltransferase] S-succinyldihydrolipoyllysine => Succinyl-CoA + Enzyme N6-(dihydrolipoyl)lysine. Succinyl-CoA + Enzyme N6-(dihydrolipoyl)lysine <=> CoA + [Dihydrolipoyllysine-residue succinyltransferase] S-succinyldihydrolipoyllysine (R02570, EC 2.3.1.61). Catalysed by 2-oxoglutarate dehydrogenase E2 component (dihydrolipoamide succinyltransferase): 111653039, dlst (111663198).
6) Enzyme N6-(dihydrolipoyl)lysine <=> Enzyme N6-(lipoyl)lysine. Enzyme N6-(dihydrolipoyl)lysine + NAD+ <=> Enzyme N6-(lipoyl)lysine + NADH + H+ (R07618, EC 1.8.1.4). Catalysed by dihydrolipoyl dehydrogenase: dld (111650494).
7) Succinyl-CoA <=> Succinate. GTP + Succinate + CoA <=> GDP + Orthophosphate + Succinyl-CoA (R00432, EC 6.2.1.4). Catalysed by succinyl-CoA synthetase alpha subunit: suclg1 (111664065); succinyl-CoA synthetase beta subunit: sucla2 (111659540), suclg2 (111670962). Alternatively: ITP + Succinate + CoA <=> IDP + Orthophosphate + Succinyl-CoA (R00727, EC 6.2.1.4). Catalysed by succinyl-CoA synthetase alpha subunit: suclg1; succinyl-CoA synthetase beta subunit: sucla2, suclg2.
8) Succinate <=> Fumarate. Quinone + Succinate <=> Hydroquinone + Fumarate (R02164, EC 1.3.5.1). Catalysed by succinate dehydrogenase (ubiquinone) flavoprotein subunit: sdha (111658076); succinate dehydrogenase (ubiquinone) iron-sulfur subunit: 111650006, sdhb (111660804); succinate dehydrogenase (ubiquinone) cytochrome b560 subunit: sdhc (111668371); succinate dehydrogenase (ubiquinone) membrane anchor subunit: sdhdb (111671358).
9) Fumarate <=> (S)-Malate. (S)-Malate <=> Fumarate + H2O (R01082, EC 4.2.1.2). Catalysed by fumarate hydratase, class II: 111654281, 111663938, 111669497.
10) (S)-Malate <=> Oxaloacetate. (S)-Malate + NAD+ <=> Oxaloacetate + NADH + H+ (R00342, EC 1.1.1.37). Catalysed by malate dehydrogenase: 111658337, mdh1ab (111662020); malate dehydrogenase: mdh2 (111658021).

Pentose phosphate pathway (Pentose phosphate cycle) (module M00004, complete in this genome)
1) beta-D-Glucose 6-phosphate <=> D-Glucono-1,5-lactone 6-phosphate. beta-D-Glucose 6-phosphate + NADP+ <=> D-Glucono-1,5-lactone 6-phosphate + NADPH + H+ (R02736, EC 1.1.1.363, 1.1.1.49). Catalysed by glucose-6-phosphate 1-dehydrogenase: 111670742, g6pd (111671539); hexose-6-phosphate dehydrogenase: 111648426, h6pd (111651100). Alternatively: beta-D-Glucose 6-phosphate + NAD+ <=> D-Glucono-1,5-lactone 6-phosphate + NADH + H+ (R10907, EC 1.1.1.363). Catalysed by glucose-6-phosphate 1-dehydrogenase: 111670742, g6pd.
2) D-Glucono-1,5-lactone 6-phosphate <=> 6-Phospho-D-gluconate. D-Glucono-1,5-lactone 6-phosphate + H2O <=> 6-Phospho-D-gluconate (R02035, EC 3.1.1.31). Catalysed by 6-phosphogluconolactonase: pgls (111653705); hexose-6-phosphate dehydrogenase: 111648426, h6pd.
3) 6-Phospho-D-gluconate <=> D-Ribulose 5-phosphate. 6-Phospho-D-gluconate + NADP+ <=> D-Ribulose 5-phosphate + CO2 + NADPH + H+ (R01528, EC 1.1.1.44). Catalysed by 6-phosphogluconate dehydrogenase: pgd (111670644). Alternatively: 6-Phospho-D-gluconate + NAD+ <=> D-Ribulose 5-phosphate + CO2 + NADH + H+ (R10221, EC 1.1.1.343). Catalysed by 6-phosphogluconate dehydrogenase: pgd.
4) D-Ribulose 5-phosphate <=> D-Xylulose 5-phosphate (R01529, EC 5.1.3.1). Catalysed by ribulose-phosphate 3-epimerase: rpe (111662080).
5) From the product of step 3: D-Ribulose 5-phosphate <=> D-Ribose 5-phosphate. D-Ribose 5-phosphate <=> D-Ribulose 5-phosphate (R01056, EC 5.3.1.6). Catalysed by ribose 5-phosphate isomerase A: rpia (111646822).
6) D-Ribose 5-phosphate + D-Xylulose 5-phosphate <=> Sedoheptulose 7-phosphate + D-Glyceraldehyde 3-phosphate. Sedoheptulose 7-phosphate + D-Glyceraldehyde 3-phosphate <=> D-Ribose 5-phosphate + D-Xylulose 5-phosphate (R01641, EC 2.2.1.1). Catalysed by transketolase: 111660854, tktb (111668977), 111670578.
7) Sedoheptulose 7-phosphate + D-Glyceraldehyde 3-phosphate <=> D-Erythrose 4-phosphate + D-Fructose 6-phosphate (R08575, EC 2.2.1.2). Catalysed by transaldolase: taldo1 (111659429).
8) D-Erythrose 4-phosphate + D-Xylulose 5-phosphate <=> D-Fructose 6-phosphate + D-Glyceraldehyde 3-phosphate. D-Fructose 6-phosphate + D-Glyceraldehyde 3-phosphate <=> D-Erythrose 4-phosphate + D-Xylulose 5-phosphate (R01067, EC 2.2.1.1). Catalysed by transketolase: 111660854, tktb, 111670578.
9) D-Fructose 6-phosphate <=> alpha-D-Glucose 6-phosphate. alpha-D-Glucose 6-phosphate <=> D-Fructose 6-phosphate (R13199, EC 5.3.1.9). Catalysed by glucose-6-phosphate isomerase: gpib (111672282).
10) alpha-D-Glucose 6-phosphate <=> beta-D-Glucose 6-phosphate (R02739, EC 5.3.1.9). Catalysed by glucose-6-phosphate isomerase: gpib.

Glycolysis (Embden-Meyerhof pathway), glucose => pyruvate (module M00001, complete in this genome)
1) alpha-D-Glucose <=> alpha-D-Glucose 6-phosphate. ATP + alpha-D-Glucose <=> ADP + alpha-D-Glucose 6-phosphate (R01786, EC 2.7.1.1, 2.7.1.2). Catalysed by hexokinase: 111645929, hk1 (111645930), hk2 (111648003), 111656093, 111665631; glucokinase: gck (111654902). Alternatively: alpha-D-Glucose + ADP <=> alpha-D-Glucose 6-phosphate + AMP (R09085, EC 2.7.1.147). Catalysed by ADP-dependent glucokinase: adpgk (111650379), adpgk2 (111668843).
2) alpha-D-Glucose 6-phosphate <=> D-Fructose 6-phosphate. Reaction R13199 (gpib), as in step 9 of module M00004.
3) D-Fructose 6-phosphate <=> D-Fructose 1,6-bisphosphate. ATP + D-Fructose 6-phosphate <=> ADP + D-Fructose 1,6-bisphosphate (R00756, EC 2.7.1.11). Catalysed by 6-phosphofructokinase 1: 111652222, 111652242, pfkpa (111659843), pfkmb (111667737), 111669756, pfkma (111670697), 111671498.
4) D-Fructose 1,6-bisphosphate <=> Glycerone phosphate + D-Glyceraldehyde 3-phosphate (R01068, EC 4.1.2.13). Catalysed by fructose-bisphosphate aldolase, class I: aldob (111646655), 111647261, 111653854, aldoab (111658734), aldocb (111666232), 111667230.
5) Glycerone phosphate <=> D-Glyceraldehyde 3-phosphate. D-Glyceraldehyde 3-phosphate <=> Glycerone phosphate (R01015, EC 5.3.1.1). Catalysed by triosephosphate isomerase (TIM): tpi1a (111665705), tpi1b (111669921).
6) D-Glyceraldehyde 3-phosphate <=> 3-Phospho-D-glyceroyl phosphate. D-Glyceraldehyde 3-phosphate + Orthophosphate + NAD+ <=> 3-Phospho-D-glyceroyl phosphate + NADH + H+ (R01061, EC 1.2.1.12). Catalysed by glyceraldehyde 3-phosphate dehydrogenase (phosphorylating): 111661190, gapdh (111669851); glyceraldehyde-3-phosphate dehydrogenase (phosphorylating), spermatogenic: gapdhs (111658086).
7) 3-Phospho-D-glyceroyl phosphate <=> 3-Phospho-D-glycerate. ATP + 3-Phospho-D-glycerate <=> ADP + 3-Phospho-D-glyceroyl phosphate (R01512, EC 2.7.2.3). Catalysed by phosphoglycerate kinase: pgk1 (111659957).
8) 3-Phospho-D-glycerate <=> 2-Phospho-D-glycerate. 2-Phospho-D-glycerate <=> 3-Phospho-D-glycerate (R01518, EC 5.4.2.11). Catalysed by 2,3-bisphosphoglycerate-dependent phosphoglycerate mutase: pgam2 (111648856), 111654699, pgam1b (111659047); bisphosphoglycerate/phosphoglycerate mutase: bpgm (111651502).
9) 2-Phospho-D-glycerate <=> Phosphoenolpyruvate. 2-Phospho-D-glycerate <=> Phosphoenolpyruvate + H2O (R00658, EC 4.2.1.11). Catalysed by enolase 1/2/3: eno1b (111660760), 111665704, eno2 (111669908), eno1a (111670660); enolase 4: eno4 (111672973).
10) Phosphoenolpyruvate <=> Pyruvate. ATP + Pyruvate <=> ADP + Phosphoenolpyruvate (R00200, EC 2.7.1.40). Catalysed by pyruvate kinase: pkma (111649504), pklr (111652196), 111658540.

O-glycan biosynthesis, mannose type (core M3) (module M00872, complete in this genome)
1) Dolichyl phosphate D-mannose + [Protein]-L-serine <=> (Man)1 (Ser/Thr)1. Dolichyl phosphate D-mannose + [Protein]-L-serine <=> Dolichyl phosphate + G13027 (R07620, EC 2.4.1.109). Catalysed by dolichyl-phosphate-mannose-protein mannosyltransferase: pomt1 (111649347), pomt2 (111663231).
2) (Man)1 (Ser/Thr)1 <=> (GlcNAc)1 (Man)1 (Ser/Thr)1. UDP-N-acetyl-D-glucosamine + G13027 <=> UDP + G13087 (R11407, EC 2.4.1.312). Catalysed by protein O-mannose beta-1,4-N-acetylglucosaminyltransferase: pomgnt2 (111652527).
3) (GlcNAc)1 (Man)1 (Ser/Thr)1 <=> O-mannose core M3. G13087 + UDP-N-acetyl-D-galactosamine <=> O-mannose core M3 + UDP (R12292, EC 2.4.1.313). Catalysed by beta-1,3-N-acetylgalactosaminyltransferase 2: b3galnt2 (111659007).
4) O-mannose core M3 <=> Phospho-core M3. O-mannose core M3 + ATP <=> Phospho-core M3 + ADP (R12293, EC 2.7.1.183). Catalysed by glycoprotein-mannosyl O6-kinase: pomk (111659623).
5) New starting compound: CTP + D-Ribitol 5-phosphate <=> CDP-ribitol. CTP + D-Ribitol 5-phosphate <=> Diphosphate + CDP-ribitol (R02921, EC 2.7.7.40). Catalysed by D-ribitol-5-phosphate cytidylyltransferase: crppa (111644498).
6) CDP-ribitol + Phospho-core M3 <=> (GalNAc)1 (GlcNAc)1 (Man)1 (Rib-ol)1 (P)2 (Ser/Thr)1. Phospho-core M3 + CDP-ribitol <=> G13093 + CMP (R12294, EC 2.7.8.-). Catalysed by fukutin: fktn (111670243).
7) (GalNAc)1 (GlcNAc)1 (Man)1 (Rib-ol)1 (P)2 (Ser/Thr)1 <=> (GalNAc)1 (GlcNAc)1 (Man)1 (Rib-ol)2 (P)3 (Ser/Thr)1. G13093 + CDP-ribitol <=> G13094 + CMP (R12295, EC 2.7.8.-). Catalysed by fukutin-related protein: fkrp (111655976), 111660280.
8) (GalNAc)1 (GlcNAc)1 (Man)1 (Rib-ol)2 (P)3 (Ser/Thr)1 <=> (GalNAc)1 (GlcNAc)1 (Man)1 (Rib-ol)2 (Xyl)1 (P)3 (Ser/Thr)1. UDP-D-xylose + G13094 <=> UDP + G13095 (R12244, EC 2.4.2.61). Catalysed by alpha-dystroglycan beta1,4-xylosyltransferase: rxylt1 (111661770).
9) (GalNAc)1 (GlcNAc)1 (Man)1 (Rib-ol)2 (Xyl)1 (P)3 (Ser/Thr)1 <=> (GalNAc)1 (GlcA)1 (GlcNAc)1 (Man)1 (Rib-ol)2 (Xyl)1 (P)3 (Ser/Thr)1. G13095 + UDP-D-glucuronate <=> G13096 + UDP (R12296, EC 2.4.1.-). Catalysed by beta-1,4-glucuronyltransferase 1: b4gat1 (111647128).
10) (GalNAc)1 (GlcA)1 (GlcNAc)1 (Man)1 (Rib-ol)2 (Xyl)1 (P)3 (Ser/Thr)1 <=> (GalNAc)1 (GlcA)1 (GlcNAc)1 (Man)1 (Rib-ol)2 (Xyl)2 (P)3 (Ser/Thr)1. G13096 + UDP-D-xylose <=> G13097 + UDP (R12297, EC 2.4.2.-). Catalysed by glycosyltransferase-like protein LARGE: large2 (111644320), large1 (111664220).
11) (GalNAc)1 (GlcA)1 (GlcNAc)1 (Man)1 (Rib-ol)2 (Xyl)2 (P)3 (Ser/Thr)1 <=> (GalNAc)1 (GlcA)2 (GlcNAc)1 (Man)1 (Rib-ol)2 (Xyl)2 (P)3 (Ser/Thr)1. G13097 + UDP-D-glucuronate <=> G13098 + UDP (R12298, EC 2.4.1.-). Catalysed by glycosyltransferase-like protein LARGE: large2, large1.

Lysine degradation, lysine => saccharopine => acetoacetyl-CoA (module M00032, complete in this genome)
1) L-Lysine <=> N6-(L-1,3-Dicarboxypropyl)-L-lysine. N6-(L-1,3-Dicarboxypropyl)-L-lysine + NADP+ + H2O <=> L-Lysine + 2-Oxoglutarate + NADPH + H+ (R00716, EC 1.5.1.8). Catalysed by alpha-aminoadipic semialdehyde synthase: aass (111665076).
2) N6-(L-1,3-Dicarboxypropyl)-L-lysine <=> L-2-Aminoadipate 6-semialdehyde. N6-(L-1,3-Dicarboxypropyl)-L-lysine + NAD+ + H2O <=> L-Glutamate + L-2-Aminoadipate 6-semialdehyde + NADH + H+ (R02313, EC 1.5.1.9). Catalysed by alpha-aminoadipic semialdehyde synthase: aass.
3) L-2-Aminoadipate 6-semialdehyde <=> L-2-Aminoadipate. L-2-Aminoadipate 6-semialdehyde + NAD+ + H2O <=> L-2-Aminoadipate + NADH + H+ (R03102, EC 1.2.1.31). Catalysed by aldehyde dehydrogenase family 7 member A1: aldh7a1 (111650170). Alternatively: L-2-Aminoadipate 6-semialdehyde + NADP+ + H2O <=> L-2-Aminoadipate + NADPH + H+ (R03103, EC 1.2.1.31). Catalysed by aldehyde dehydrogenase family 7 member A1: aldh7a1.
4) L-2-Aminoadipate <=> 2-Oxoadipate. L-2-Aminoadipate + 2-Oxoglutarate <=> 2-Oxoadipate + L-Glutamate (R01939, EC 2.6.1.39). Catalysed by kynurenine/2-aminoadipate aminotransferase: aadat (111647152), 111654725.
5) 2-Oxoadipate + Enzyme N6-(lipoyl)lysine => [Dihydrolipoyllysine-residue succinyltransferase] S-glutaryldihydrolipoyllysine. 2-Oxoadipate + Enzyme N6-(lipoyl)lysine <=> [Dihydrolipoyllysine-residue succinyltransferase] S-glutaryldihydrolipoyllysine + CO2 (R01940, EC 1.2.4.-). Catalysed by 2-oxoadipate dehydrogenase E1 component: dhtkd1 (111670862). Alternatively: 2-Oxoadipate + Thiamin diphosphate <=> 4-Carboxy-1-hydroxybutyryl-ThPP + CO2 (R13166, EC 1.2.4.-). Catalysed by 2-oxoadipate dehydrogenase E1 component: dhtkd1. Then: 4-Carboxy-1-hydroxybutyryl-ThPP + Enzyme N6-(lipoyl)lysine <=> [Dihydrolipoyllysine-residue succinyltransferase] S-glutaryldihydrolipoyllysine + Thiamin diphosphate (R13167, EC 1.2.4.-). Catalysed by 2-oxoadipate dehydrogenase E1 component: dhtkd1.
6) [Dihydrolipoyllysine-residue succinyltransferase] S-glutaryldihydrolipoyllysine => Glutaryl-CoA. Glutaryl-CoA + Enzyme N6-(dihydrolipoyl)lysine <=> CoA + [Dihydrolipoyllysine-residue succinyltransferase] S-glutaryldihydrolipoyllysine (R02571, EC 2.3.1.61). Catalysed by 2-oxoglutarate dehydrogenase E2 component (dihydrolipoamide succinyltransferase): 111653039, dlst.
Alternative to steps 5-6: 2-Oxoadipate <=> Glutaryl-CoA. 2-Oxoadipate + CoA + NAD+ <=> Glutaryl-CoA + CO2 + NADH + H+ (R01933, EC 1.2.1.-). Catalysed by dihydrolipoyl dehydrogenase: dld; 2-oxoglutarate dehydrogenase E2 component (dihydrolipoamide succinyltransferase): 111653039, dlst; 2-oxoadipate dehydrogenase E1 component: dhtkd1.
7) New starting compound: Enzyme N6-(dihydrolipoyl)lysine <=> Enzyme N6-(lipoyl)lysine. Reaction R07618 (dld), as in step 6 of module M00009.
8) From the product of step 6: Glutaryl-CoA <=> Crotonoyl-CoA. Glutaryl-CoA + Electron-transferring flavoprotein <=> Crotonoyl-CoA + Reduced electron-transferring flavoprotein + CO2 (R02488, EC 1.3.8.6). Catalysed by glutaryl-CoA dehydrogenase: gcdh (111662499), gcdha (111666738).
9) Crotonoyl-CoA <=> (S)-3-Hydroxybutanoyl-CoA. Reaction R03026 (echs1, ehhadh, hadhab), as in step 26 of module M00087.
10) (S)-3-Hydroxybutanoyl-CoA <=> Acetoacetyl-CoA. Reaction R01975 (hadh, ehhadh), as in step 27 of module M00087.

Methionine salvage pathway (module M00034, complete in this genome)
1) L-Methionine <=> S-Adenosyl-L-methionine. Orthophosphate + Diphosphate + S-Adenosyl-L-methionine <=> ATP + L-Methionine + H2O (R00177, EC 2.5.1.6). Catalysed by S-adenosylmethionine synthetase: mat1a (111654649), mat2aa (111655199), 111655387, mat2ab (111658221), mat2al (111666777), mat2b (111671140).
2) S-Adenosyl-L-methionine <=> S-Adenosylmethioninamine. S-Adenosyl-L-methionine + H+ <=> S-Adenosylmethioninamine + CO2 (R00178, EC 4.1.1.50). Catalysed by S-adenosylmethionine decarboxylase: amd1 (111645209).
3) S-Adenosylmethioninamine <=> 5'-Methylthioadenosine. S-Adenosylmethioninamine + Putrescine <=> 5'-Methylthioadenosine + Spermidine (R01920, EC 2.5.1.16). Catalysed by spermidine synthase: srm (111670590).
4) 5'-Methylthioadenosine <=> 5-Methylthio-D-ribose. Reaction R01401. No gene is listed for this step.
5) 5-Methylthio-D-ribose <=> S-Methyl-5-thio-D-ribose 1-phosphate. Reaction R04143. No gene is listed for this step.
Alternative to steps 4-5: 5'-Methylthioadenosine <=> S-Methyl-5-thio-D-ribose 1-phosphate. 5'-Methylthioadenosine + Orthophosphate <=> Adenine + S-Methyl-5-thio-D-ribose 1-phosphate (R01402, EC 2.4.2.28). Catalysed by 5'-methylthioadenosine phosphorylase: mtap (111670426); purine-nucleoside/S-methyl-5'-thioadenosine phosphorylase / adenosine deaminase: lacc1 (111644558).
6) S-Methyl-5-thio-D-ribose 1-phosphate <=> S-Methyl-5-thio-D-ribulose 1-phosphate (R04420, EC 5.3.1.23). Catalysed by methylthioribose-1-phosphate isomerase: mri1 (111666653).
7) S-Methyl-5-thio-D-ribulose 1-phosphate <=> 2,3-Diketo-5-methylthiopentyl-1-phosphate. S-Methyl-5-thio-D-ribulose 1-phosphate <=> 2,3-Diketo-5-methylthiopentyl-1-phosphate + H2O (R07392, EC 4.2.1.109). Catalysed by methylthioribulose-1-phosphate dehydratase: apip (111654315).
8) 2,3-Diketo-5-methylthiopentyl-1-phosphate <=> 2-Hydroxy-3-keto-5-methylthiopentenyl-1-phosphate. Reaction R07393. No gene is listed for this step.
9) 2-Hydroxy-3-keto-5-methylthiopentenyl-1-phosphate <=> 1,2-Dihydroxy-5-(methylthio)pent-1-en-3-one. Reaction R07394. No gene is listed for this step.
Alternative to steps 8-9: 2,3-Diketo-5-methylthiopentyl-1-phosphate <=> 1,2-Dihydroxy-5-(methylthio)pent-1-en-3-one. 2,3-Diketo-5-methylthiopentyl-1-phosphate + H2O <=> 1,2-Dihydroxy-5-(methylthio)pent-1-en-3-one + Orthophosphate (R07395, EC 3.1.3.77). Catalysed by enolase-phosphatase E1: enoph1 (111649959).
10) 1,2-Dihydroxy-5-(methylthio)pent-1-en-3-one <=> 4-Methylthio-2-oxobutanoic acid. 1,2-Dihydroxy-5-(methylthio)pent-1-en-3-one + Oxygen <=> 4-Methylthio-2-oxobutanoic acid + Formate (R07364, EC 1.13.11.54). Catalysed by 1,2-dihydroxy-3-keto-5-methylthiopentene dioxygenase: adi1 (111645508).
11) 4-Methylthio-2-oxobutanoic acid <=> L-Methionine. 4-Methylthio-2-oxobutanoic acid + L-Glutamate <=> L-Methionine + 2-Oxoglutarate (R07396, EC 2.6.1.5). Catalysed by tyrosine aminotransferase: tat (111647771).

Leucine degradation, leucine => acetoacetate + acetyl-CoA (module M00036, complete in this genome)
1) L-Leucine <=> 4-Methyl-2-oxopentanoate. L-Leucine + 2-Oxoglutarate <=> 4-Methyl-2-oxopentanoate + L-Glutamate (R01090, EC 2.6.1.42). Catalysed by branched-chain amino acid aminotransferase: bcat2 (111660516), 111663219, bcat1 (111667318).
2) 4-Methyl-2-oxopentanoate + Enzyme N6-(lipoyl)lysine => [Dihydrolipoyllysine-residue (2-methylpropanoyl)transferase] S-(3-methylbutanoyl)dihydrolipoyllysine. 4-Methyl-2-oxopentanoate + Thiamin diphosphate <=> 3-Methyl-1-hydroxybutyl-ThPP + CO2 (R07601, EC 1.2.4.4). Catalysed by 2-oxoisovalerate dehydrogenase E1 component subunit alpha: bckdha (111662265); 2-oxoisovalerate dehydrogenase E1 component subunit beta: bckdhb (111658083). Then: 3-Methyl-1-hydroxybutyl-ThPP + Enzyme N6-(lipoyl)lysine <=> [Dihydrolipoyllysine-residue (2-methylpropanoyl)transferase] S-(3-methylbutanoyl)dihydrolipoyllysine + Thiamin diphosphate (R07602, EC 1.2.4.4). Catalysed by 2-oxoisovalerate dehydrogenase E1 component subunit alpha: bckdha; 2-oxoisovalerate dehydrogenase E1 component subunit beta: bckdhb.
3) [Dihydrolipoyllysine-residue (2-methylpropanoyl)transferase] S-(3-methylbutanoyl)dihydrolipoyllysine <=> 3-Methylbutanoyl-CoA + Enzyme N6-(dihydrolipoyl)lysine. 3-Methylbutanoyl-CoA + Enzyme N6-(dihydrolipoyl)lysine <=> CoA + [Dihydrolipoyllysine-residue (2-methylpropanoyl)transferase] S-(3-methylbutanoyl)dihydrolipoyllysine (R04097, EC 2.3.1.168). Catalysed by 2-oxoisovalerate dehydrogenase E2 component (dihydrolipoyl transacylase): dbt (111668189).
4) Enzyme N6-(dihydrolipoyl)lysine <=> Enzyme N6-(lipoyl)lysine. Reaction R07618 (dld), as in step 6 of module M00009.
5) From the product of step 3: 3-Methylbutanoyl-CoA <=> 3-Methylcrotonyl-CoA. 3-Methylbutanoyl-CoA + FAD <=> 3-Methylcrotonyl-CoA + FADH2 (R04095, EC 1.3.8.4, 1.3.8.7). Catalysed by acyl-CoA dehydrogenase: acadm; isovaleryl-CoA dehydrogenase: ivd (111644787).
6) 3-Methylcrotonyl-CoA <=> 3-Methylglutaconyl-CoA. ATP + 3-Methylcrotonyl-CoA + HCO3- <=> ADP + Orthophosphate + 3-Methylglutaconyl-CoA (R04138, EC 6.4.1.4). Catalysed by 3-methylcrotonyl-CoA carboxylase alpha subunit: mccc1 (111671750); 3-methylcrotonyl-CoA carboxylase beta subunit: mccc2 (111644628), 111671743.
7) 3-Methylglutaconyl-CoA <=> (S)-3-Hydroxy-3-methylglutaryl-CoA. (S)-3-Hydroxy-3-methylglutaryl-CoA <=> 3-Methylglutaconyl-CoA + H2O (R02085, EC 4.2.1.18). Catalysed by methylglutaconyl-CoA hydratase: auh (111648110).
8) (S)-3-Hydroxy-3-methylglutaryl-CoA <=> Acetoacetate. (S)-3-Hydroxy-3-methylglutaryl-CoA <=> Acetyl-CoA + Acetoacetate (R01360, EC 4.1.3.4). Catalysed by hydroxymethylglutaryl-CoA lyase: hmgcl (111650078), hmgcll1 (111656676).

GPI-anchor biosynthesis, core oligosaccharide (module M00065, complete in this genome)
1) 1-Phosphatidyl-D-myo-inositol <=> (GlcNAc)1 (Ino-P)1. UDP-N-acetyl-D-glucosamine + 1-Phosphatidyl-D-myo-inositol <=> UDP + G00143 (R05916, EC 2.4.1.198). Catalysed by phosphatidylinositol N-acetylglucosaminyltransferase subunit A: piga (111662045); phosphatidylinositol N-acetylglucosaminyltransferase subunit H: pigh (111672531); phosphatidylinositol N-acetylglucosaminyltransferase subunit C: pigc (111668201); phosphatidylinositol N-acetylglucosaminyltransferase subunit Q: pigq (111669759); phosphatidylinositol N-acetylglucosaminyltransferase subunit P: pigp (111658664); dolichol phosphate-mannose biosynthesis regulatory protein: dpm2 (111648070); phosphatidylinositol N-acetylglucosaminyltransferase subunit Y: pigy (111658749).
2) (GlcNAc)1 (Ino-P)1 <=> (GlcN)1 (Ino-P)1. G00143 + H2O <=> G00144 + Acetate (R05917, EC 3.5.1.89). Catalysed by N-acetylglucosaminylphosphatidylinositol deacetylase: pigl (111663977).
3) (GlcN)1 (Ino-P)1 <=> (GlcN)1 (Ino(acyl)-P)1. G00144 + Palmitoyl-CoA <=> G00145 + CoA (R05918, EC 2.3.-.-). Catalysed by glucosaminylphosphatidylinositol acyltransferase: pigw (111663928).
4) (GlcN)1 (Ino(acyl)-P)1 <=> (GlcN)1 (Ino(acyl)-P)1 (Man)1. Dolichyl phosphate D-mannose + G00145 <=> Dolichyl phosphate + G00146 (R05919, EC 2.4.1.-). Catalysed by GPI mannosyltransferase 1 subunit M: pigm (111649775); GPI mannosyltransferase 1 subunit X: pigx (111650708).
5) (GlcN)1 (Ino(acyl)-P)1 (Man)1 <=> (GlcN)1 (Ino(acyl)-P)1 (Man)2. G00146 + Dolichyl phosphate D-mannose <=> G13128 + Dolichyl phosphate (R12350, EC 2.4.1.-). Catalysed by GPI mannosyltransferase 2: pigv (111664978), 111666732.
6) (GlcN)1 (Ino(acyl)-P)1 (Man)2 <=> (GlcN)1 (Ino(acyl)-P)1 (Man)2 (EtN)1 (P)1. G13128 + Phosphatidylethanolamine <=> G00148 + 1,2-Diacyl-sn-glycerol (R12351, EC 2.7.-.-). Catalysed by GPI ethanolamine phosphate transferase 1: pign (111662837).
7) (GlcN)1 (Ino(acyl)-P)1 (Man)2 (EtN)1 (P)1 <=> (GlcN)1 (Ino(acyl)-P)1 (Man)3 (EtN)1 (P)1. Dolichyl phosphate D-mannose + G00148 <=> Dolichyl phosphate + G00149 (R05922, EC 2.4.1.-). Catalysed by GPI mannosyltransferase 3: pigb (111646267).
8) (GlcN)1 (Ino(acyl)-P)1 (Man)3 (EtN)1 (P)1 <=> (GlcN)1 (Ino(acyl)-P)1 (Man)3 (EtN)2 (P)2. Phosphatidylethanolamine + G00149 <=> 1,2-Diacyl-sn-glycerol + G13044 (R08107, EC 2.7.-.-). Catalysed by GPI ethanolamine phosphate transferase 2/3 subunit F: pigf (111655221); GPI ethanolamine phosphate transferase 3 subunit O: pigo (111655947).
9) (GlcN)1 (Ino(acyl)-P)1 (Man)3 (EtN)2 (P)2 <=> (GlcN)1 (Ino(acyl)-P)1 (Man)3 (EtN)3 (P)3. Phosphatidylethanolamine + G13044 <=> 1,2-Diacyl-sn-glycerol + G13152 (R12702, EC 2.7.-.-). Catalysed by GPI ethanolamine phosphate transferase 2/3 subunit F: pigf; ethanolamine phosphate transferase 2 subunit G: pigg (111646475).

Gluconeogenesis, oxaloacetate => fructose-6P (module M00003, complete in this genome)
1) Oxaloacetate <=> Phosphoenolpyruvate. GTP + Oxaloacetate <=> GDP + Phosphoenolpyruvate + CO2 (R00431, EC 4.1.1.32). Catalysed by phosphoenolpyruvate carboxykinase (GTP): pck2 (111648212), pck1 (111652122). Alternatively: ITP + Oxaloacetate <=> IDP + Phosphoenolpyruvate + CO2 (R00726, EC 4.1.1.32). Catalysed by phosphoenolpyruvate carboxykinase (GTP): pck2, pck1.
2) Phosphoenolpyruvate <=> 2-Phospho-D-glycerate. Reaction R00658 (eno1b, 111665704, eno2, eno1a, eno4), as in step 9 of module M00001.
3) 2-Phospho-D-glycerate <=> 3-Phospho-D-glycerate. Reaction R01518 (pgam2, 111654699, pgam1b, bpgm), as in step 8 of module M00001.
4) 3-Phospho-D-glycerate <=> 3-Phospho-D-glyceroyl phosphate. Reaction R01512 (pgk1), as in step 7 of module M00001.
5) 3-Phospho-D-glyceroyl phosphate <=> D-Glyceraldehyde 3-phosphate. Reaction R01061 (111661190, gapdh, gapdhs), as in step 6 of module M00001.
6) D-Glyceraldehyde 3-phosphate <=> Glycerone phosphate. Reaction R01015 (tpi1a, tpi1b), as in step 5 of module M00001.
7) Glycerone phosphate + D-Glyceraldehyde 3-phosphate <=> D-Fructose 1,6-bisphosphate. Reaction R01068 (aldob, 111647261, 111653854, aldoab, aldocb, 111667230), as in step 4 of module M00001.
8) D-Fructose 1,6-bisphosphate <=> D-Fructose 6-phosphate. D-Fructose 1,6-bisphosphate + H2O <=> D-Fructose 6-phosphate + Orthophosphate (R00762, EC 3.1.3.11). Catalysed by fructose-1,6-bisphosphatase I: fbp1a (111660879), fbp2 (111660949), 111666767.

Glucuronate pathway (uronate pathway) (module M00014, complete in this genome)
1) UDP-glucose <=> UDP-glucuronate. UDP-glucose + H2O + 2 NAD+ <=> UDP-glucuronate + 2 NADH + 2 H+ (R00286, EC 1.1.1.22). Catalysed by UDPglucose 6-dehydrogenase: ugdh (111664069).
2) UDP-glucuronate <=> beta-D-Glucuronoside. UDP-glucuronate + ROH <=> UDP + beta-D-Glucuronoside (R01383, EC 2.4.1.17). Catalysed by glucuronosyltransferase: 111659156, 111662631, 111662686, 111663095, 111666533, 111668760.
3) beta-D-Glucuronoside <=> D-Glucuronate. H2O + beta-D-Glucuronoside <=> D-Glucuronate + Alcohol (R01478, EC 3.2.1.31). Catalysed by beta-glucuronidase: gusb (111663853); klotho: kl (111662669).
4) D-Glucuronate <=> L-Gulonate. L-Gulonate + NADP+ <=> D-Glucuronate + NADPH + H+ (R01481, EC 1.1.1.2). Catalysed by alcohol dehydrogenase (NADP+): akr1a1a (111660303), akr1a1b (111671969).
5) L-Gulonate <=> 3-Dehydro-L-gulonate. L-Gulonate + NAD+ <=> 3-Dehydro-L-gulonate + NADH + H+ (R02640, EC 1.1.1.45). Catalysed by L-gulonate 3-dehydrogenase: cryl1 (111652885).
6) 3-Dehydro-L-gulonate <=> L-Xylulose. 3-Dehydro-L-gulonate <=> L-Xylulose + CO2 (R01905, EC 4.1.1.34). Catalysed by dehydro-L-gulonate decarboxylase: bkgd (111663858).
7) L-Xylulose <=> Xylitol. Xylitol + NADP+ <=> L-Xylulose + NADPH + H+ (R01904, EC 1.1.1.10). Catalysed by L-xylulose reductase: dcxr (111664298).
8) Xylitol <=> D-Xylulose. Xylitol + NAD+ <=> D-Xylulose + NADH + H+ (R01896, EC 1.1.1.14). Catalysed by L-iditol 2-dehydrogenase: sord (111654814).
9) D-Xylulose <=> D-Xylulose 5-phosphate. ATP + D-Xylulose <=> ADP + D-Xylulose 5-phosphate (R01639, EC 2.7.1.17). Catalysed by xylulokinase: xylb (111647264), 111649045.

N-glycan biosynthesis, complex type (module M00075, complete in this genome)
1) (GlcNAc)3 (Man)5 (Asn)1 <=> (GlcNAc)3 (Man)3 (Asn)1. G00013 + 2 H2O <=> G00014 + 2 alpha-D-Mannose (R05984, EC 3.2.1.114). Catalysed by alpha-mannosidase II: 111651803, man2a2 (111655358).
2) (GlcNAc)3 (Man)3 (Asn)1 <=> (GlcNAc)4 (Man)3 (Asn)1. UDP-N-acetyl-D-glucosamine + G00014 <=> UDP + G00015 (R05985, EC 2.4.1.143). Catalysed by alpha-1,6-mannosyl-glycoprotein beta-1,2-N-acetylglucosaminyltransferase: 111661587, mgat2 (111672727).
3) (GlcNAc)4 (Man)3 (Asn)1 <=> (GlcNAc)5 (Man)3 (Asn)1. UDP-N-acetyl-D-glucosamine + G00015 <=> UDP + G00019 (R05986, EC 2.4.1.144). Catalysed by beta-1,4-mannosyl-glycoprotein beta-1,4-N-acetylglucosaminyltransferase: mgat3b (111671821).
4) From the product of step 2: (GlcNAc)4 (Man)3 (Asn)1 <=> (GlcNAc)5 (Man)3 (Asn)1. UDP-N-acetyl-D-glucosamine + G00015 <=> UDP + G00020 (R05987, EC 2.4.1.145). Catalysed by alpha-1,3-mannosylglycoprotein beta-1,4-N-acetylglucosaminyltransferase A/B: mgat4a (111654349), mgat4b (111672968).
5) (GlcNAc)5 (Man)3 (Asn)1 <=> (GlcNAc)6 (Man)3 (Asn)1. UDP-N-acetyl-D-glucosamine + G00020 <=> UDP + G00021 (R05991, EC 2.4.1.155). Catalysed by alpha-1,3(6)-mannosylglycoprotein beta-1,6-N-acetyl-glucosaminyltransferase: mgat5 (111646016), 111667400; mannosyl alpha-1,6-glycoprotein beta-1,6-N-acetyl-glucosaminyltransferase, isozyme B: mgat5b (111647501), 111659738.
6) (GlcNAc)6 (Man)3 (Asn)1 <=> (GlcNAc)7 (Man)3 (Asn)1. UDP-N-acetyl-D-glucosamine + G00021 <=> UDP + G00022 (R05992, EC 2.4.1.201). Catalysed by alpha-1,3-mannosylglycoprotein beta-1,4-N-acetylglucosaminyltransferase C: 111647753, 111659931, mgat4c (111672170).
7) From the product of step 2: (GlcNAc)4 (Man)3 (Asn)1 <=> Core fucose. GDP-L-fucose + G00015 <=> GDP + Core fucose (R05988, EC 2.4.1.68). Catalysed by glycoprotein 6-alpha-L-fucosyltransferase: fut8b (111661526).
8) Core fucose <=> (Gal)2 (GlcNAc)4 (LFuc)1 (Man)3 (Asn)1. 2 UDP-D-galactose + Core fucose <=> 2 UDP + G00017 (R05989, EC 2.4.1.38). Catalysed by beta-1,4-galactosyltransferase 1: 111662869, b4galt1l (111665610); beta-1,4-galactosyltransferase 2: b4galt2 (111656997); beta-1,4-galactosyltransferase 3: 111657432, b4galt3 (111669032).
9) (Gal)2 (GlcNAc)4 (LFuc)1 (Man)3 (Asn)1 <=> DS 3. 2 CMP-N-acetylneuraminate + G00017 <=> 2 CMP + DS 3 (R05990, EC 2.4.3.1). Catalysed by beta-galactoside alpha-2,6-sialyltransferase (sialyltransferase 1): st6gal1 (111650885).

Adenine ribonucleotide degradation, AMP => Urate (module M00958, complete in this genome)
1) AMP <=> IMP. AMP + H2O <=> IMP + Ammonia (R00181, EC 3.5.4.6). Catalysed by AMP deaminase: 111647787, ampd1 (111651300), ampd3a (111658343), ampd2a (111660715), ampd2b (111670787).
2) IMP <=> Inosine. IMP + H2O <=> Inosine + Orthophosphate (R01126, EC 3.1.3.5). Catalysed by 5'-nucleotidase: 111650538, 111652452, 111652471, nt5m (111659600), 111661595, 111665065, nt5c2b (111666668), nt5c2l1 (111668080), nt5c2a (111669511), nt5c1aa (111671485); 5'-nucleotidase: 111644776, nt5e (111645251).
3) From the substrate of step 1: AMP <=> Adenosine. AMP + H2O <=> Adenosine + Orthophosphate (R00183, EC 3.1.3.5). Catalysed by 5'-nucleotidase: 111650538, 111652452, 111652471, nt5m, 111661595, 111665065, nt5c2b, nt5c2l1, nt5c2a, nt5c1aa; 5'-nucleotidase: 111644776, nt5e.
